A KEGG organism pathway
Organism: Staphylococcus epidermidis PM221 (Prokaryotes > Bacteria > Bacilli > Staphylococcus)
The steps and any description are KEGG's general ones. This genome's genes are matched to them by orthology.

[Reaction sequence 1]
1. L-Glutamate => N-Acetyl-L-glutamate. Acetyl-CoA + L-Glutamate <=> CoA + N-Acetyl-L-glutamate (R00259, EC 2.3.1.1). Catalysed by glutamate N-acetyltransferase / amino-acid N-acetyltransferase: SEB_01231.
2. N-Acetyl-L-glutamate => N-Acetyl-L-glutamate 5-phosphate. ATP + N-Acetyl-L-glutamate <=> ADP + N-Acetyl-L-glutamate 5-phosphate (R02649, EC 2.7.2.8). Catalysed by acetylglutamate kinase: SEB_01230.
3. N-Acetyl-L-glutamate 5-phosphate => N-Acetyl-L-glutamate 5-semialdehyde. N-Acetyl-L-glutamate 5-semialdehyde + Orthophosphate + NADP+ <=> N-Acetyl-L-glutamate 5-phosphate + NADPH + H+ (R03443, EC 1.2.1.38). Catalysed by N-acetyl-gamma-glutamyl-phosphate reductase: SEB_01232.
4. N-Acetyl-L-glutamate 5-semialdehyde => N-Acetylornithine. N-Acetylornithine + 2-Oxoglutarate <=> N-Acetyl-L-glutamate 5-semialdehyde + L-Glutamate (R02283, EC 2.6.1.11). Catalysed by acetylornithine/N-succinyldiaminopimelate aminotransferase: SEB_01229.
5. N-Acetylornithine <=> L-Ornithine. N-Acetylornithine + L-Glutamate <=> L-Ornithine + N-Acetyl-L-glutamate (R02282, EC 2.3.1.35). Catalysed by glutamate N-acetyltransferase / amino-acid N-acetyltransferase: SEB_01231.

[Reaction sequence 2]
1. Carbamoyl phosphate + L-Ornithine => L-Citrulline. Carbamoyl phosphate + L-Ornithine <=> Orthophosphate + L-Citrulline (R01398, EC 2.1.3.3). Catalysed by ornithine carbamoyltransferase: SEB_00155, SEB_02217.
2. L-Citrulline + L-Aspartate => N-(L-Arginino)succinate. ATP + L-Citrulline + L-Aspartate <=> AMP + Diphosphate + N-(L-Arginino)succinate (R01954, EC 6.3.4.5). Catalysed by argininosuccinate synthase: SEB_00637.
3. N-(L-Arginino)succinate => L-Arginine + Fumarate. N-(L-Arginino)succinate <=> Fumarate + L-Arginine (R01086, EC 4.3.2.1). Catalysed by argininosuccinate lyase: SEB_00636.

[Reaction sequence 3 (genes listed for only part of it)]
1. Ammonia => L-Glutamine. ATP + L-Glutamate + Ammonia <=> ADP + Orthophosphate + L-Glutamine (R00253, EC 6.3.1.2). Catalysed by glutamine synthetase: SEB_00965.
2. L-Glutamine => Carbamoyl phosphate. 2 ATP + L-Glutamine + HCO3- + H2O <=> 2 ADP + Orthophosphate + L-Glutamate + Carbamoyl phosphate (R00575, EC 6.3.5.5). Catalysed by carbamoyl-phosphate synthase large subunit: SEB_00858; carbamoyl-phosphate synthase small subunit: SEB_00857.
3. Carbamoyl phosphate => L-Citrulline. Reaction R01398 (SEB_00155, SEB_02217), as in step 1 of reaction sequence 2.
4. L-Citrulline => N-(L-Arginino)succinate. Reaction R01954 (SEB_00637), as in step 2 of reaction sequence 2.
5. N-(L-Arginino)succinate => L-Arginine. Reaction R01086 (SEB_00636), as in step 3 of reaction sequence 2.
6. L-Arginine => CO2 + Ammonia. Reaction R13308. No gene is listed for this step.

[Further reactions]
* L-Glutamate <=> Ammonia. L-Glutamate + NAD+ + H2O <=> 2-Oxoglutarate + Ammonia + NADH + H+ (R00243, EC 1.4.1.2). Catalysed by glutamate dehydrogenase: SEB_00634.
* Ammonia <=> Carbamoyl phosphate. ATP + Ammonia + HCO3- <=> ADP + Carbamoyl phosphate + H2O (R00150, EC 2.7.2.2). Catalysed by carbamate kinase: SEB_00154.
* L-Arginine <=> L-Citrulline. L-Arginine + H2O <=> L-Citrulline + Ammonia (R00552, EC 3.5.3.6). Catalysed by arginine deiminase: SEB_02218.
* L-Arginine <=> L-Citrulline. 2 L-Arginine + 3 Reduced flavodoxin + 4 Oxygen <=> 2 L-Citrulline + 2 Nitric oxide + 3 Oxidized flavodoxin + 4 H2O (R11711, EC 1.14.14.47). Catalysed by nitric-oxide synthase, bacterial: SEB_01584.
* L-Glutamine => Ammonia. L-Glutamine + H2O <=> L-Glutamate + Ammonia (R00256, EC 3.5.1.2, 6.3.5.5). Catalysed by carbamoyl-phosphate synthase large subunit: SEB_00858; carbamoyl-phosphate synthase small subunit: SEB_00857; phosphoribosylformylglycinamidine synthase subunit PurQ / glutaminase: SEB_00742.
* Urea => Ammonia + HCO3-. Urea + 2 H2O <=> HCO3- + 2 Ammonia (R13420, EC 3.5.1.5). Catalysed by urease subunit alpha: SEB_01875; urease subunit beta: SEB_01874; urease subunit gamma: SEB_01873.

The pathway described above: Arginine biosynthesis - Staphylococcus epidermidis PM221
KEGG pathway sepp00220
Class: Metabolism > Amino acid metabolism

[Modules complete in this genome]
* Ornithine biosynthesis, glutamate => ornithine (M00028)
* Arginine biosynthesis, ornithine => arginine (M00844)
